Tyrosine metabolism in Homo sapiens
Subsystem of blankName (saracardoso/Metabolic_Models), a genome-scale metabolic model of Homo sapiens. It holds 53 reactions and 40 genes.

reaction | equation | compartment | EC | gene rule | PMID
MAR04681 | H+ + phenylalanine -> CO2 + phenethylamine | cytosol | 4.1.1.28 | DDC | - Closed in the default model.
MAR04682 | H2O + O2 + phenethylamine -> H+ + H2O2 + NH3 + phenylacetaldehyde | cytosol | 1.4.3.4, 1.4.3.21 | AOC1 or MAOB or AOC3 or AOC2 or MAOA | - Closed in the default model.
MAR04683 | H2O + NAD+ + phenylacetaldehyde -> 2 H+ + NADH + phenylacetate | cytosol | 1.2.1.5, 1.2.1.39 | ALDH3B1 or ALDH3A1 or ALDH3B2 or ALDH1A3 | 15230339 Closed in the default model.
MAR04686 | 2 H+ + NADPH + phenylacetate -> H2O + NADP+ + phenylacetaldehyde | cytosol | 1.2.1.5 | ALDH3B1 or ALDH3A1 or ALDH3B2 or ALDH1A3 | 17379813, 18621017 Closed in the default model.
MAR11224: Formation of Tyraminium | H+ + NADPH + O2 + phenethylamine -> H2O + NADP+ + tyramine | cytosol | - | - | 23683503 Closed in the default model.
MAR08535 | PAPS + tyramine -> H+ + PAP + tyramine-O-sulfate | cytosol | 2.8.2.1 | SULT1A1 or SULT1A2 or SULT1A4 or SULT1A3 | - Closed in the default model.
MAR11225: Formation of Dopamine | H+ + NADPH + O2 + tyramine -> dopamine + H2O + NADP+ | cytosol | - | - | 23683503 Closed in the default model.
MAR07689 | dopamine + PAPS -> dopamine-3-O-sulfate + H+ + PAP | cytosol | 2.8.2.1 | SULT1A1 or SULT1A2 or SULT1A4 or SULT1A3 | -
MAR12001: Dopamine 4-O-Sulfotransferase | dopamine + PAPS -> H+ + PAP + Dopamine 4-O-Sulphate | cytosol | 2.8.2.1 | SULT1A1 or SULT1A3 | 23683503
MAR12002: Dopamine 4-O-Glucuronidation | dopamine + UDP-glucuronate -> H+ + UDP + Dopamine-4-O-Glucuronide | cytosol | 2.4.1.17 | (CHPF and CHSY1) or CSGALNACT1 or CSGALNACT2 or CHSY3 | 19116261
MAR12003: Dopamine 3-O-Glucuronidation | dopamine + UDP-glucuronate -> H+ + UDP + Dopamine-3-O-Glucuronide | cytosol | 2.4.1.17 | (CHPF and CHSY1) or CSGALNACT1 or CSGALNACT2 or CHSY3 | 23683503
MAR12004: Tyrosinase: Dopamine Oxidation | 2 dopamine + O2 -> 2 dopamine-O-quinone + 2 H2O | cytosol | 1.14.18.1 | TYR | 10563835 Closed in the default model.
MAR12018: Dopamine-O-Quinone Cysteine Addition | cysteine + dopamine-O-quinone -> 5-S-Cysteinyldopamine | cytosol | - | - | 9952424 Closed in the default model.
MAR04702 | homogentisate + NADPH + O2 -> CO2 + gentisate aldehyde + H2O + NADP+ | cytosol | 4.1.1.- | - | -
MAR04703 | gentisate aldehyde + H2O + NAD+ -> 2,5-dihydroxybenzoate + 2 H+ + NADH | cytosol | 1.2.1.29 | AOX1 | 11569919, 16143537
MAR04704 | gentisate aldehyde + H2O + O2 -> 2,5-dihydroxybenzoate + H+ + H2O2 | cytosol | 1.2.3.1 | AOX1 | 11569919, 16143537 Closed in the default model.
MAR07701 | H+ + NADPH + O2 -> H2O2 + NADP+ | cytosol | 1.11.1.-, 1.6.3.1 | DUOX1 or DUOX2 | -
MAR08094 | noradrenaline + PAPS -> H+ + norepinephrine sulfate + PAP | cytosol | - | SULT1A3 | -
MAR08529 | H2O + methylamine + O2 -> formaldehyde + H+ + H2O2 + NH3 | cytosol | 1.4.3.6, 1.4.3.21, 1.4.3.22 | AOC1 or AOC3 or AOC2 | - Closed in the default model.
MAR03935 | formaldehyde + GSH <-> hydroxymethylglutathione | cytosol | 4.4.1.22 | HMGCL | -
MAR08530 | formaldehyde + GSH + NAD+ <-> formylglutathione + H+ + NADH | cytosol | 1.1.1.1 | ADHFE1 or ADH6 or ADH1A or ADH7 or ADH1B or ADH5 or ADH4 or ADH1C | -
MAR08534 | PAPS + triiodothyronine -> 3,5,3-triiodothyronine-4-sulfate + H+ + PAP | cytosol | 2.8.2.1 | SULT1A1 or SULT1A2 or SULT1A4 or SULT1A3 | - Closed in the default model.
MAR08537 | O2 + tetrahydrobiopterin + tyrosine -> 4alpha-hydroxytetrahydrobiopterin + L-dopa | cytosol | 1.14.16.2 | TH | - Closed in the default model.
MAR08542 | 2 L-dopa + O2 -> 2 H2O + 2 L-dopaquinone | cytosol | 1.14.18.1 | TYR | - Closed in the default model.
MAR08541 | O2 + 2 tyrosine -> 2 L-dopa | cytosol | 1.14.18.1 | TYR | -
MAR01515: Methylamine Oxidase | H2O + methylamine + O2 -> formaldehyde + H2O2 + NH4+ | cytosol | 1.4.3.6 | AOC1 or AOC3 or AOC2 | 11136547, 14715500, 9131641 Closed in the default model.
MAR11458: Acetylation of Tyrosine | acetyl-CoA + tyrosine -> CoA + H+ + N-Acetyl-Tyrosine | mitochondria | 2.3.1.1 | - | 7705801, 2507878, 11005799 Closed in the default model.
MAR11462: Alternative Route for Formation of Succinylacetone, from Fumarylacetoacetate | fumarylacetoacetate + H+ + NADH -> NAD+ + Succinyl-Acetoacetate | cytosol | - | - | 270706, 8790725, 12052898, 16448836, 7246125, 8776026 Closed in the default model.
MAR11464: Alternative Route for Formation of Succinylacetone, from Succinyl-Acetoacetate | H+ + Succinyl-Acetoacetate -> CO2 + Succinylacetone | cytosol | - | - | 270706, 8790725, 12052898, 16448836, 7246125, 8776026
MAR11463: Alternative Route for Formation of Succinylacetone, from Maleylacetoacetate | 4-maleylacetoacetate + H+ + NADH -> NAD+ + Succinyl-Acetoacetate | cytosol | - | - | 270706, 8790725, 12052898, 16448836, 7246125, 8776026
MAR11467: Formation of Vanilpyruvic Acid from Vanilalanine | 3-O-methyldopa + AKG -> glutamate + Vanilpyruvic Acid | cytosol | 2.6.1.2 | GPT2 or GPT | - Closed in the default model.
MAR11468: Formation of Vanil-Lactate | H+ + NADH + Vanilpyruvic Acid -> NAD+ + Vanil-Lactate | cytosol | - | - | - Closed in the default model.
MAR11470: Acetylation of 3-Methoxy-Tyrosine | acetyl-CoA + 3-O-methyldopa -> CoA + H+ + N-Acetylvanilalanine | mitochondria | - | - | - Closed in the default model.
MAR12005: 3, 4-Dihydroxyphenylethanol:NADP+ Reductase | 3,4-dihydroxyphenylacetaldehyde + H+ + NADPH -> NADP+ + 3,4-Dihydroxyphenylethanol | cytosol | 1.1.1.2 | AKR1A1 | 10797558
MAR12014: Gamma-Glutamyltransferase | H2O + 5-S-glutathionyl-L-dopa -> glutamate + 5-S-Cysteinylglycine Dopa | extracellular | 2.3.2.2 | GGT5 | 9195564 Closed in the default model.
MAR12015: Cysteinylglycine Dipeptidase | H2O + 5-S-Cysteinylglycine Dopa -> glycine + 5-S-cysteinyldopa | extracellular | - | - | 9195564 Closed in the default model.
MAR04685 | H2O + NAD+ + phenylacetaldehyde -> 2 H+ + NADH + phenylacetate | mitochondria | 1.2.1.5, 1.2.1.39 | ALDH3B1 or ALDH3A1 or ALDH3B2 or ALDH1A3 | 15230339 Closed in the default model.
MAR04687 | 2 H+ + NADPH + phenylacetate -> H2O + NADP+ + phenylacetaldehyde | mitochondria | 1.2.1.5 | ALDH3B1 or ALDH3A1 or ALDH3B2 or ALDH1A3 | 17379813, 18621017 Closed in the default model.
MAR06988 | 2 H+ + H2O2 + 2 iodide -> 2 H2O + iodine | cytosol | 1.11.1.8 | TPO | -
MAR08543 | 3-iodo-L-tyrosine + iodine -> 3,5-diiodo-L-tyrosine + H+ + iodide | cytosol | 1.11.1.8 | TPO | -
MAR08544 | iodine + tyrosine -> 3-iodo-L-tyrosine + H+ + iodide | cytosol | 1.11.1.8 | TPO | -
MAR08533 | 2 2-carboxy-2,3-dihydro-5,6-dihydroxyindole + O2 -> 2 H2O + 2 L-dopachrome | cytosol | 1.14.18.1 | TYR | - Closed in the default model.
MAR09733 | H+ + L-dopachrome -> CO2 + 5,6-dihydroxyindole | cytosol | - | - | - Closed in the default model.
MAR09734 | O2 + 2 5,6-dihydroxyindole -> 2 H2O + 2 indole-5,6-quinone | cytosol | 1.14.18.1 | TYR | - Closed in the default model.
MAR08540 | 5,6-dihydroxyindole-2-carboxylate + O2 + indole-5,6-quinone -> H2O + eumelanin | cytosol | - | - | - Closed in the default model.
MAR03599: RE3198C | H+ + L-dopachrome + NADH -> 2-carboxy-2,3-dihydro-5,6-dihydroxyindole + NAD+ | cytosol | - | - | 11744399 Closed in the default model.
MAR12012: L-Dopachrome Decarboxylation | H+ + L-dopachrome -> CO2 + dopaminochrome | cytosol | - | - | 23683503 Closed in the default model.
MAR12024: Tyrosinase: 5, 6-Dihydroxyindole Oxygen Oxidoreductase | 2 dopaminochrome + O2 -> 2 H2O + 2 indole-5,6-quinone | cytosol | 1.14.18.1 | TYR | 24548101 Closed in the default model.
MAR12019: Leukoaminochrome Autoxidation | leukoaminochrome + O2 -> H2O2 + 2,3-Dihydro-1H-Indole-5,6-Dione | cytosol | - | - | 22966478 Closed in the default model.
MAR12020: Dt-Diaphorase: NADP Quinone Oxireductase | H+ + NADPH + 2,3-Dihydro-1H-Indole-5,6-Dione -> leukoaminochrome + NADP+ | cytosol | - | NQO1 | 22966478 Closed in the default model.
MAR12021: Dt-Diaphorase: NAD Quinone Oxireductase | H+ + NADH + 2,3-Dihydro-1H-Indole-5,6-Dione -> leukoaminochrome + NAD+ | cytosol | - | NQO1 | 22966478 Closed in the default model.
MAR12022: 2, 3-Dihydro-1H-Indole-5, 6-Dione Tautomerization | 2,3-Dihydro-1H-Indole-5,6-Dione -> dopaminochrome | cytosol | - | - | - Closed in the default model.
MAR12023: 2, 3-Dihydro-1H-Indole-5, 6-Dione Glutathione Conjugation | GSH + 2,3-Dihydro-1H-Indole-5,6-Dione -> 4-S-Glutathionyl-5,6-Dihydroxyindoline | cytosol | 2.5.1.18 | GSTM2 | 24548101 Closed in the default model.